Fatty acid biosynthesis in Pantoea agglomerans 299R
Subsystem of Pantoea_agglomerans_299R_SEED_model (roschlec/phdproject), a genome-scale metabolic model of Pantoea agglomerans 299R. It holds 28 reactions and 18 genes.
The model file names no subsystems; reactions are grouped by the subsystem or pathway that their identifiers have in BiGG, VMH, KEGG or MetaCyc, so a group may be only a fragment of its pathway.

- NADH + 2 H+ + (2E)-Dodecenoyl-[acp] → NAD + Dodecanoyl-ACP in the cytosol_0. Dodecanoyl acyl carrier protein malonyl CoA C acyltransferasedecarboxylating oxoacyl and enoyl reducing (EC 1.3.1.9, 2.3.1.86), encoded by fig|6666666.267997.peg.3213.
- Dodecanoyl-ACP + Malonyl-acyl-carrierprotein- → CO2 + 3-oxotetradecanoyl-acp + ACP in the cytosol_0. dodecanoyl acyl carrier protein malonyl acyl carrier protein C acyltransferase decarboxylating (EC 2.3.1.179, 2.3.1.180, 2.3.1.41), encoded by (fig|6666666.267997.peg.886 and (fig|6666666.267997.peg.1461 or fig|6666666.267997.peg.882)) or fig|6666666.267997.peg.3504.
- NADP + HMA ⇌ NADPH + 3-oxotetradecanoyl-acp in the cytosol_0. 3R 3 Hydroxytetradecanoyl acyl carrier protein NADP plus oxidoreductase (EC 1.1.1.100, 2.3.1.85, 2.3.1.86), encoded by fig|6666666.267997.peg.3525 or fig|6666666.267997.peg.2056 or fig|6666666.267997.peg.165 or fig|6666666.267997.peg.2462 or fig|6666666.267997.peg.3527 or fig|6666666.267997.peg.3081 or fig|6666666.267997.peg.3719 or fig|6666666.267997.peg.884 or fig|6666666.267997.peg.3524 or fig|6666666.267997.peg.14.
- CoA + H+ + hexadecanoyl-acp ⇌ Palmitoyl-CoA + ACP in the cytosol_0. Acyl carrier protein acetyltransferase, encoded by fig|6666666.267997.peg.885.
- H+ + Malonyl-CoA + ACP ⇌ CoA + Malonyl-acyl-carrierprotein- in the cytosol_0. Malonyl CoA acyl carrier protein S malonyltransferase (EC 2.3.1.39, 2.3.1.85, 2.3.1.86), encoded by fig|6666666.267997.peg.885.
- Butyryl-ACP + Malonyl-acyl-carrierprotein- → CO2 + 3-Oxohexanoyl-[acp] + ACP in the cytosol_0. butyryl acyl carrier protein malonyl acyl carrier protein C acyltransferase decarboxylating (EC 2.3.1.179, 2.3.1.180, 2.3.1.41), encoded by (fig|6666666.267997.peg.886 and (fig|6666666.267997.peg.1461 or fig|6666666.267997.peg.882)) or fig|6666666.267997.peg.3504.
- NADP + D-3-Hydroxyhexanoyl-[acp] ⇌ NADPH + 3-Oxohexanoyl-[acp] in the cytosol_0. (3R)-3-Hydroxyhexanoyl-[acyl-carrier-protein]:NADP+ oxidoreductase (EC 1.1.1.100, 2.3.1.85, 2.3.1.86), encoded by fig|6666666.267997.peg.884 or fig|6666666.267997.peg.3524 or fig|6666666.267997.peg.14 or fig|6666666.267997.peg.3719 or fig|6666666.267997.peg.3527 or fig|6666666.267997.peg.3081 or fig|6666666.267997.peg.2056 or fig|6666666.267997.peg.3525 or fig|6666666.267997.peg.2462 or fig|6666666.267997.peg.165.
- H2O + Octanoyl-ACP ⇌ H+ + octanoate + ACP in the cytosol_0. fatty-acyl-ACP hydrolase (EC 3.1.2.-, 3.1.2.14), encoded by fig|6666666.267997.peg.3394.
- Acetyl-CoA + ACP ⇌ CoA + Acetyl-ACP in the cytosol_0. acetyl-CoA:[acyl-carrier-protein] S-acetyltransferase (EC 2.3.1.179, 2.3.1.180, 2.3.1.38), encoded by (fig|6666666.267997.peg.882 or fig|6666666.267997.peg.1461) and fig|6666666.267997.peg.886.
- Malonyl-acyl-carrierprotein- + Acetyl-ACP → CO2 + Acetoacetyl-ACP + ACP in the cytosol_0. Acyl acyl carrier protein malonyl acyl carrier protein C acyltransferase decarboxylating (EC 2.3.1.179, 2.3.1.180, 2.3.1.41), encoded by ((fig|6666666.267997.peg.1461 or fig|6666666.267997.peg.882) and fig|6666666.267997.peg.886) or fig|6666666.267997.peg.3504.
- NADP + (R)-3-Hydroxybutanoyl-[acyl-carrier protein] ⇌ NADPH + Acetoacetyl-ACP in the cytosol_0. (3R)-3-Hydroxybutanoyl-[acyl-carrier protein]:NADP+ oxidoreductase (EC 1.1.1.100, 2.3.1.85, 2.3.1.86), encoded by fig|6666666.267997.peg.884 or fig|6666666.267997.peg.3524 or fig|6666666.267997.peg.14 or fig|6666666.267997.peg.3719 or fig|6666666.267997.peg.3527 or fig|6666666.267997.peg.3081 or fig|6666666.267997.peg.2056 or fig|6666666.267997.peg.3525 or fig|6666666.267997.peg.165 or fig|6666666.267997.peg.2462.
- H2O + Decanoyl-ACP ⇌ H+ + Decanoate + ACP in the cytosol_0. fatty-acyl-ACP hydrolase (EC 3.1.2.-, 3.1.2.14), encoded by fig|6666666.267997.peg.3394.
- H+ + Hexanoyl-ACP + Malonyl-acyl-carrierprotein- → CO2 + 3-oxooctanoyl-acp + ACP in the cytosol_0. hexanoyl acyl carrier protein malonyl acyl carrier protein C acyltransferase decarboxylating (EC 2.3.1.179, 2.3.1.180, 2.3.1.41), encoded by (fig|6666666.267997.peg.886 and (fig|6666666.267997.peg.882 or fig|6666666.267997.peg.1461)) or fig|6666666.267997.peg.3504.
- NADP + (R)-3-Hydroxyoctanoyl-[acyl-carrier protein] ⇌ NADPH + H+ + 3-oxooctanoyl-acp in the cytosol_0. (3R)-3-Hydroxyoctanoyl-[acyl-carrier-protein]:NADP+ oxidoreductase (EC 1.1.1.100, 2.3.1.85, 2.3.1.86), encoded by fig|6666666.267997.peg.2462 or fig|6666666.267997.peg.165 or fig|6666666.267997.peg.2056 or fig|6666666.267997.peg.3525 or fig|6666666.267997.peg.3527 or fig|6666666.267997.peg.3081 or fig|6666666.267997.peg.3719 or fig|6666666.267997.peg.3524 or fig|6666666.267997.peg.14 or fig|6666666.267997.peg.884.
- Decanoyl-ACP + Malonyl-acyl-carrierprotein- → CO2 + 3-oxododecanoyl-acp + ACP in the cytosol_0. Decanoyl acyl carrier protein malonyl acyl carrier protein C acyltransferase decarboxylating (EC 2.3.1.179, 2.3.1.180, 2.3.1.41), encoded by (fig|6666666.267997.peg.886 and (fig|6666666.267997.peg.1461 or fig|6666666.267997.peg.882)) or fig|6666666.267997.peg.3504.
- NADP + D-3-Hydroxydodecanoyl-[acp] ⇌ NADPH + 3-oxododecanoyl-acp in the cytosol_0. (3R)-3-Hydroxydodecanoyl-[acyl-carrier-protein]:NADP+ oxidoreductase (EC 1.1.1.100, 2.3.1.85, 2.3.1.86), encoded by fig|6666666.267997.peg.884 or fig|6666666.267997.peg.3524 or fig|6666666.267997.peg.14 or fig|6666666.267997.peg.3719 or fig|6666666.267997.peg.3527 or fig|6666666.267997.peg.3081 or fig|6666666.267997.peg.3525 or fig|6666666.267997.peg.2056 or fig|6666666.267997.peg.165 or fig|6666666.267997.peg.2462.
- Myristoyl-ACP + Malonyl-acyl-carrierprotein- → CO2 + 3-oxohexadecanoyl-acp + ACP in the cytosol_0. Tetradecanoyl acyl carrier protein malonyl acyl carrier protein C acyltransferase decarboxylating (EC 2.3.1.179, 2.3.1.180, 2.3.1.41), encoded by ((fig|6666666.267997.peg.1461 or fig|6666666.267997.peg.882) and fig|6666666.267997.peg.886) or fig|6666666.267997.peg.3504.
- NADP + R-3-hydroxypalmitoyl-acyl-carrierprotein- ⇌ NADPH + 3-oxohexadecanoyl-acp in the cytosol_0. (3R)-3-Hydroxypalmitoyl-[acyl-carrier-protein]:NADP+ oxidoreductase (EC 1.1.1.100, 2.3.1.85, 2.3.1.86), encoded by fig|6666666.267997.peg.3719 or fig|6666666.267997.peg.14 or fig|6666666.267997.peg.3524 or fig|6666666.267997.peg.884 or fig|6666666.267997.peg.2462 or fig|6666666.267997.peg.165 or fig|6666666.267997.peg.2056 or fig|6666666.267997.peg.3525 or fig|6666666.267997.peg.3081 or fig|6666666.267997.peg.3527.
- Octanoyl-ACP + Malonyl-acyl-carrierprotein- → CO2 + 3-oxodecanoyl-acp + ACP in the cytosol_0. Octanoyl acyl carrier protein malonyl acyl carrier protein C acyltransferase decarboxylating (EC 2.3.1.179, 2.3.1.180, 2.3.1.41), encoded by (fig|6666666.267997.peg.886 and (fig|6666666.267997.peg.1461 or fig|6666666.267997.peg.882)) or fig|6666666.267997.peg.3504.
- NADP + (R)-3-Hydroxydecanoyl-[acyl-carrier protein] ⇌ NADPH + H+ + 3-oxodecanoyl-acp in the cytosol_0. (3R)-3-Hydroxydecanoyl-[acyl-carrier-protein]:NADP+ oxidoreductase (EC 1.1.1.100, 2.3.1.85, 2.3.1.86), encoded by fig|6666666.267997.peg.165 or fig|6666666.267997.peg.2462 or fig|6666666.267997.peg.3525 or fig|6666666.267997.peg.2056 or fig|6666666.267997.peg.3527 or fig|6666666.267997.peg.3081 or fig|6666666.267997.peg.3719 or fig|6666666.267997.peg.3524 or fig|6666666.267997.peg.14 or fig|6666666.267997.peg.884.
- NADH + 2 H+ + (2E)-Decenoyl-[acp] → NAD + Decanoyl-ACP in the cytosol_0. Decanoyl acyl carrier protein malonyl CoA C acyltransferasedecarboxylating oxoacyl and enoyl reducing (EC 1.3.1.9, 2.3.1.86), encoded by fig|6666666.267997.peg.3213.
- NADH + 2 H+ + But-2-enoyl-[acyl-carrier protein] → NAD + Butyryl-ACP in the cytosol_0. Butyryl acyl carrier protein malonyl CoA C acyltransferasedecarboxylating oxoacyl and enoyl reducing (EC 1.3.1.9, 2.3.1.86), encoded by fig|6666666.267997.peg.3213.
- NADH + H+ + (2E)-Octadecenoyl-[acp] ⇌ NAD + Stearoyl-[acyl-carrier protein] in the cytosol_0. rxn07579 (EC 1.3.1.-, 1.3.1.9), encoded by fig|6666666.267997.peg.3213.
- NADH + H+ + (2E)-Octenoyl-[acp] → NAD + Octanoyl-ACP in the cytosol_0. Octanoyl acyl carrier protein malonyl CoA C acyltransferasedecarboxylating oxoacyl and enoyl reducing (EC 1.3.1.9, 2.3.1.86), encoded by fig|6666666.267997.peg.3213.
- ATP + CoA + Palmitate → PPi + AMP + H+ + Palmitoyl-CoA in the cytosol_0. Palmitate:CoA ligase (AMP-forming) (EC 6.2.1.3), encoded by fig|6666666.267997.peg.2617.
- NADH + H+ + (2E)-Hexadecenoyl-[acp] → NAD + hexadecanoyl-acp in the cytosol_0. Hexadecanoyl acyl carrier protein malonyl CoA C acyltransferasedecarboxylating oxoacyl and enoyl reducing (EC 1.3.1.9, 2.3.1.86), encoded by fig|6666666.267997.peg.3213.
- NADH + 2 H+ + (2E)-Tetradecenoyl-[acp] → NAD + Myristoyl-ACP in the cytosol_0. Tetradecanoyl acyl carrier protein malonyl CoA C acyltransferasedecarboxylating oxoacyl and enoyl reducing (EC 1.3.1.9, 2.3.1.86), encoded by fig|6666666.267997.peg.3213.
- NADH + H+ + (2E)-Hexenoyl-[acp] → NAD + Hexanoyl-ACP in the cytosol_0. Hexanoyl acyl carrier protein malonyl CoA C acyltransferasedecarboxylating oxoacyl and enoyl reducing (EC 1.3.1.9, 2.3.1.86), encoded by fig|6666666.267997.peg.3213.

Genes: fig|6666666.267997.peg.886, fig|6666666.267997.peg.1461, fig|6666666.267997.peg.882, fig|6666666.267997.peg.3504, fig|6666666.267997.peg.3213, fig|6666666.267997.peg.885, fig|6666666.267997.peg.3719, fig|6666666.267997.peg.14, fig|6666666.267997.peg.3524, fig|6666666.267997.peg.884, fig|6666666.267997.peg.2462, fig|6666666.267997.peg.165, fig|6666666.267997.peg.2056, fig|6666666.267997.peg.3525, fig|6666666.267997.peg.3081, fig|6666666.267997.peg.3527, fig|6666666.267997.peg.3394, fig|6666666.267997.peg.2617